One subsystem of Path2Models BMID000000141937, a genome-scale metabolic model of Campylobacter curvus (strain 525.92): 1 reaction and 1 gene.
The model assigns no subsystems; reactions are grouped by the KEGG pathway of their KEGG reaction, so a group may be only a fragment of its pathway. Arrows are two-way because the pipeline did not curate directions.

reaction | equation | compartment | EC | gene rule | PMID
phenylacetonitrile aminohydrolase | 2 H2O + phenylacetonitrile <-> NH4(+) + phenylacetate | intracellular | 3.5.5.1 | CCV52592_0982 | -

Subsystem: Styrene degradation